Nitrogen metabolism in Oribacterium sinus F0268
Subsystem of EMBL GEMs Oribacterium sinus F0268, a genome-scale metabolic model of Oribacterium sinus F0268. It holds 3 reactions and 2 genes.
The model file names no subsystems; reactions are grouped by the subsystem or pathway that their identifiers have in BiGG, VMH, KEGG or MetaCyc, so a group may be only a fragment of its pathway.

1. Carbamate kinase, EC 2.7.2.2
   ATP + CO2 + Ammonium ⇌ ADP + Carbamoyl phosphate + 2 H+  (cytosol)
   Genes: WP_007157763.1

2. GLYCL 2, EC 2.1.2.10
   CO2 + 5,10-Methylenetetrahydrofolate + NADH + Ammonium → Glycine + NAD+ + 5,6,7,8-Tetrahydrofolate  (cytosol)
   Genes: WP_040649585.1

3. Nitrite Reductase (Ubiquinole-8, periplasm)
   3 Ubiquinol-8 [cytosol] + 2 H+ [periplasm] + Nitrite [periplasm] → 3 Ubiquinone-8 [cytosol] + 2 H2O [periplasm] + Ammonium [periplasm]

Genes: WP_007157763.1, WP_040649585.1